One subsystem of AGORA2 Escherichia coli O157 H7 str EC1212, a genome-scale metabolic model of Escherichia coli O157 H7 str EC1212, version 2.01: 126 reactions and 10 genes.

- 2-methylpropionyl-ACP,isobutyryl-ACP + H+ + Malonyl-[acyl-carrier protein] -> 4-methyl-3-oxo-pentanoyl-ACP + acyl carrier protein + CO2 in the cytosol. 2-methylpropionyl-ACPmalonyl-[acyl-carrier-protein] C-acyltransferase (decarboxylating) (EC 2.3.1.41), encoded by ECOD_RS08460 and (ECOD_RS01540 or ECOD_RS21540). MetaNetX MNXR47568.
- 4-methyl-3-oxo-pentanoyl-ACP + H+ + NADPH <-> 4-methyl-3-hydroxy-pentanoyl-ACP + NADP+ in the cytosol. 4-methyl-3-oxo-pentanoyl-ACPNADP+ oxidoreductase (EC 1.1.1.100), encoded by ECOD_RS21520 or ECOD_RS01550. MetaNetX MNXR27684.
- 3-methylbutanoyl-ACP,isovaleryl-ACP + H+ + Malonyl-[acyl-carrier protein] -> 5-methyl-3-oxo-hexanoyl-ACP + acyl carrier protein + CO2 in the cytosol. 3-methylbutanoyl-ACPmalonyl-[acyl-carrier-protein] C-acyltransferase (decarboxylating) (EC 2.3.1.41), encoded by (ECOD_RS01540 or ECOD_RS21540) and ECOD_RS08460. MetaNetX MNXR47561.
- 5-methyl-3-oxo-hexanoyl-ACP + H+ + NADPH <-> 5-methyl-3-hydroxy-hexanoyl-ACP + NADP+ in the cytosol. 5-methyl-3-oxo-hexanoyl-ACPNADP+ oxidoreductase (EC 1.1.1.100), encoded by ECOD_RS01550 or ECOD_RS21520. MetaNetX MNXR27659.
- 5-methyl-3-hydroxy-hexanoyl-ACP -> 5-methyl-trans-hex-2-enoyl-ACP + H2O in the cytosol. 5-methyl-3-hydroxy-hexanoyl-ACP hydro-lyase (EC 4.2.1.59), no gene assigned. MetaNetX MNXR27660.
- 5-methyl-trans-hex-2-enoyl-ACP + H+ + NADH -> 5-methyl-hexanoyl-ACP + NAD+ in the cytosol. 5-methyl-trans-hex-2-enoyl-ACPNAD+ oxidoreductase (A-specific) (EC 1.3.1.9), encoded by ECOD_RS09440. MetaNetX MNXR27713.
- 5-methyl-hexanoyl-ACP + H+ + Malonyl-[acyl-carrier protein] -> 7-methyl-3-oxo-octanoyl-ACP + acyl carrier protein + CO2 in the cytosol. 5-methyl-hexanoyl-ACPmalonyl-[acyl-carrier-protein] C-acyltransferase (decarboxylating) (EC 2.3.1.41), encoded by (ECOD_RS01540 or ECOD_RS21540) and ECOD_RS08460. MetaNetX MNXR47562.
- 7-methyl-3-oxo-octanoyl-ACP + H+ + NADPH <-> 7-methyl-3-hydroxy-octanoyl-ACP + NADP+ in the cytosol. 7-methyl-3-oxo-octanoyl-ACPNADP+ oxidoreductase (EC 1.1.1.100), encoded by ECOD_RS01550 or ECOD_RS21520. MetaNetX MNXR27663.
- 7-methyl-3-hydroxy-octanoyl-ACP -> 7-methyl-trans-oct-2-enoyl-ACP + H2O in the cytosol. 7-methyl-3-hydroxy-octanoyl-ACP hydro-lyase (EC 4.2.1.59), no gene assigned. MetaNetX MNXR27664.
- 7-methyl-trans-oct-2-enoyl-ACP + H+ + NADH -> 7-methyl-octanoyl-ACP + NAD+ in the cytosol. 7-methyl-trans-oct-2-enoyl-ACPNAD+ oxidoreductase (A-specific) (EC 1.3.1.9), encoded by ECOD_RS09440. MetaNetX MNXR27714.
- 7-methyl-octanoyl-ACP + H+ + Malonyl-[acyl-carrier protein] -> 9-methyl-3-oxo-decanoyl-ACP + acyl carrier protein + CO2 in the cytosol. 7-methyl-octanoyl-ACPmalonyl-[acyl-carrier-protein] C-acyltransferase (decarboxylating) (EC 2.3.1.41), encoded by (ECOD_RS21540 or ECOD_RS01540) and ECOD_RS08460. MetaNetX MNXR47563.
- 9-methyl-3-oxo-decanoyl-ACP + H+ + NADPH <-> 9-methyl-3-hydroxy-decanoyl-ACP + NADP+ in the cytosol. 9-methyl-3-oxo-decanoyl-ACPNADP+ oxidoreductase (EC 1.1.1.100), encoded by ECOD_RS21520 or ECOD_RS01550. MetaNetX MNXR27667.
- 9-methyl-3-hydroxy-decanoyl-ACP -> 9-methyl-trans-dec-2-enoyl-ACP + H2O in the cytosol. 9-methyl-3-hydroxy-decanoyl-ACP hydro-lyase (EC 4.2.1.59), no gene assigned. MetaNetX MNXR27668.
- 9-methyl-trans-dec-2-enoyl-ACP + H+ + NADH -> 9-methyl-decanoyl-ACP + NAD+ in the cytosol. 9-methyl-trans-dec-2-enoyl-ACPNAD+ oxidoreductase (A-specific) (EC 1.3.1.9), encoded by ECOD_RS09440. MetaNetX MNXR27715.
- 9-methyl-decanoyl-ACP + H+ + Malonyl-[acyl-carrier protein] -> 11-methyl-3-oxo-dodecanoyl-ACP + acyl carrier protein + CO2 in the cytosol. 9-methyl-decanoyl-ACPmalonyl-[acyl-carrier-protein] C-acyltransferase (decarboxylating) (EC 2.3.1.41), encoded by (ECOD_RS01540 or ECOD_RS21540) and ECOD_RS08460. MetaNetX MNXR47564.
- 11-methyl-3-oxo-dodecanoyl-ACP + H+ + NADPH <-> 11-methyl-3-hydroxy-dodecanoyl-ACP + NADP+ in the cytosol. 11-methyl-3-oxo-dodecanoyl-ACPNADP+ oxidoreductase (EC 1.1.1.100), encoded by ECOD_RS21520 or ECOD_RS01550. MetaNetX MNXR27671.
- 11-methyl-3-hydroxy-dodecanoyl-ACP -> 11-methyl-trans-dodec-2-enoyl-ACP + H2O in the cytosol. 11-methyl-3-hydroxy-dodecanoyl-ACP hydro-lyase (EC 4.2.1.59), no gene assigned. MetaNetX MNXR27672.
- 11-methyl-trans-dodec-2-enoyl-ACP + H+ + NADH -> 11-methyl-dodecanoyl-ACP + NAD+ in the cytosol. 11-methyl-trans-dodec-2-enoyl-ACPNAD+ oxidoreductase (A-specific) (EC 1.3.1.9), encoded by ECOD_RS09440. MetaNetX MNXR27716.
- 11-methyl-dodecanoyl-ACP + H+ + Malonyl-[acyl-carrier protein] -> 13-methyl-3-oxo-tetra-decanoyl-ACP + acyl carrier protein + CO2 in the cytosol. 11-methyl-dodecanoyl-ACPmalonyl-[acyl-carrier-protein] C-acyltransferase (decarboxylating) (EC 2.3.1.41), encoded by (ECOD_RS01540 or ECOD_RS21540) and ECOD_RS08460. MetaNetX MNXR47565.
- 13-methyl-3-oxo-tetra-decanoyl-ACP + H+ + NADPH <-> 13-methyl-3-hydroxy-tetra-decanoyl-ACP + NADP+ in the cytosol. 13-methyl-3-oxo-tetra-decanoyl-ACPNADP+ oxidoreductase (EC 1.1.1.100), encoded by ECOD_RS01550 or ECOD_RS21520. MetaNetX MNXR27675.
- 13-methyl-3-hydroxy-tetra-decanoyl-ACP -> 13-methyl-trans-tetra-dec-2-enoyl-ACP + H2O in the cytosol. 13-methyl-3-hydroxy-tetra-decanoyl-ACP hydro-lyase (EC 4.2.1.59), no gene assigned. MetaNetX MNXR27676.
- 13-methyl-trans-tetra-dec-2-enoyl-ACP + H+ + NADH -> 13-methyl-tetra-decanoyl-ACP + NAD+ in the cytosol. 13-methyl-trans-tetra-dec-2-enoyl-ACPNAD+ oxidoreductase (A-specific) (EC 1.3.1.9), encoded by ECOD_RS09440. MetaNetX MNXR27717.
- 13-methyl-tetra-decanoyl-ACP + H+ + Malonyl-[acyl-carrier protein] -> 15-methyl-3-oxo-hexa-decanoyl-ACP + acyl carrier protein + CO2 in the cytosol. 13-methyl-tetra-decanoyl-ACPmalonyl-[acyl-carrier-protein] C-acyltransferase (decarboxylating) (EC 2.3.1.41), encoded by (ECOD_RS21540 or ECOD_RS01540) and ECOD_RS08460. MetaNetX MNXR47566.
- 15-methyl-3-oxo-hexa-decanoyl-ACP + H+ + NADPH <-> 15-methyl-3-hydroxy-hexa-decanoyl-ACP + NADP+ in the cytosol. 15-methyl-3-oxo-hexa-decanoyl-ACPNADP+ oxidoreductase (EC 1.1.1.100), encoded by ECOD_RS01550 or ECOD_RS21520. MetaNetX MNXR27679.
- 15-methyl-3-hydroxy-hexa-decanoyl-ACP -> 15-methyl-trans-hexa-dec-2-enoyl-ACP + H2O in the cytosol. 15-methyl-3-hydroxy-hexa-decanoyl-ACP hydro-lyase (EC 4.2.1.59), no gene assigned. MetaNetX MNXR27680.
- 15-methyl-trans-hexa-dec-2-enoyl-ACP + H+ + NADH -> 15-methyl-hexa-decanoyl-ACP + NAD+ in the cytosol. 15-methyl-trans-hexa-dec-2-enoyl-ACPNAD+ oxidoreductase (A-specific) (EC 1.3.1.9), encoded by ECOD_RS09440. MetaNetX MNXR27718.
- 2-methylbutanoyl-ACP,2-methylbutyryl-ACP + H+ + Malonyl-[acyl-carrier protein] -> 4-methyl-3-oxo-hexanoyl-ACP + acyl carrier protein + CO2 in the cytosol. 4-methyl-3-oxo-hexanoyl-ACPmalonyl-[acyl-carrier-protein] C-acyltransferase (decarboxylating) (EC 2.3.1.41), encoded by (ECOD_RS01540 or ECOD_RS21540) and ECOD_RS08460. MetaNetX MNXR47554.
- 4-methyl-3-oxo-hexanoyl-ACP + H+ + NADPH <-> 4-methyl-3-hydroxy-hexanoyl-ACP + NADP+ in the cytosol. 4-methyl-3-oxo-hexanoyl-ACPNADP+ oxidoreductase (EC 1.1.1.100), encoded by ECOD_RS01550 or ECOD_RS21520. MetaNetX MNXR27634.
- 4-methyl-3-hydroxy-hexanoyl-ACP -> 4-methyl-trans-hex-2-enoyl-ACP + H2O in the cytosol. 4-methyl-3-hydroxy-hexanoyl-ACP hydro-lyase (EC 4.2.1.59), no gene assigned. MetaNetX MNXR27635.
- 4-methyl-trans-hex-2-enoyl-ACP + H+ + NADH -> 4-methyl-hexanoyl-ACP + NAD+ in the cytosol. 4-methyl-trans-hex-2-enoyl-ACPNAD+ oxidoreductase (A-specific) (EC 1.3.1.9), encoded by ECOD_RS09440. MetaNetX MNXR27707.
- 4-methyl-hexanoyl-ACP + H+ + Malonyl-[acyl-carrier protein] -> 6-methyl-3-oxo-octanoyl-ACP + acyl carrier protein + CO2 in the cytosol. 4-methyl-hexanoyl-ACPmalonyl-[acyl-carrier-protein] C-acyltransferase (decarboxylating) (EC 2.3.1.41), encoded by ECOD_RS08460 and (ECOD_RS21540 or ECOD_RS01540). MetaNetX MNXR47555.
- 6-methyl-3-oxo-octanoyl-ACP + H+ + NADPH <-> 6-methyl-3-hydroxy-octanoyl-ACP + NADP+ in the cytosol. 6-methyl-3-oxo-octanoyl-ACPNADP+ oxidoreductase (EC 1.1.1.100), encoded by ECOD_RS01550 or ECOD_RS21520. MetaNetX MNXR27638.
- 6-methyl-3-hydroxy-octanoyl-ACP -> 6-methyl-trans-oct-2-enoyl-ACP + H2O in the cytosol. 6-methyl-3-hydroxy-octanoyl-ACP hydro-lyase (EC 4.2.1.59), no gene assigned. MetaNetX MNXR27639.
- 6-methyl-trans-oct-2-enoyl-ACP + H+ + NADH -> 6-methyl-octanoyl-ACP + NAD+ in the cytosol. 6-methyl-trans-oct-2-enoyl-ACPNAD+ oxidoreductase (A-specific) (EC 1.3.1.9), encoded by ECOD_RS09440. MetaNetX MNXR27708.
- 6-methyl-octanoyl-ACP + H+ + Malonyl-[acyl-carrier protein] -> 8-methyl-3-oxo-decanoyl-ACP + acyl carrier protein + CO2 in the cytosol. 6-methyl-octanoyl-ACPmalonyl-[acyl-carrier-protein] C-acyltransferase (decarboxylating) (EC 2.3.1.41), encoded by ECOD_RS08460 and (ECOD_RS01540 or ECOD_RS21540). MetaNetX MNXR47556.
- 8-methyl-3-oxo-decanoyl-ACP + H+ + NADPH <-> 8-methyl-3-hydroxy-decanoyl-ACP + NADP+ in the cytosol. 8-methyl-3-oxo-decanoyl-ACPNADP+ oxidoreductase (EC 1.1.1.100), encoded by ECOD_RS21520 or ECOD_RS01550. MetaNetX MNXR27642.
- 8-methyl-3-hydroxy-decanoyl-ACP -> 8-methyl-trans-dec-2-enoyl-ACP + H2O in the cytosol. 8-methyl-3-hydroxy-decanoyl-ACP hydro-lyase (EC 4.2.1.59), no gene assigned. MetaNetX MNXR27643.
- 8-methyl-trans-dec-2-enoyl-ACP + H+ + NADH -> 8-methyl-decanoyl-ACP + NAD+ in the cytosol. 8-methyl-trans-dec-2-enoyl-ACPNAD+ oxidoreductase (A-specific) (EC 1.3.1.9), encoded by ECOD_RS09440. MetaNetX MNXR27709.
- 8-methyl-decanoyl-ACP + H+ + Malonyl-[acyl-carrier protein] -> 10-methyl-3-oxo-dodecanoyl-ACP + acyl carrier protein + CO2 in the cytosol. 8-methyl-decanoyl-ACPmalonyl-[acyl-carrier-protein] C-acyltransferase (decarboxylating) (EC 2.3.1.41), encoded by ECOD_RS08460 and (ECOD_RS01540 or ECOD_RS21540). MetaNetX MNXR47557.
- 10-methyl-3-oxo-dodecanoyl-ACP + H+ + NADPH <-> 10-methyl-3-hydroxy-dodecanoyl-ACP + NADP+ in the cytosol. 10-methyl-3-oxo-dodecanoyl-ACPNADP+ oxidoreductase (EC 1.1.1.100), encoded by ECOD_RS21520 or ECOD_RS01550. MetaNetX MNXR27646.
- 10-methyl-3-hydroxy-dodecanoyl-ACP -> 10-methyl-trans-dodec-2-enoyl-ACP + H2O in the cytosol. 10-methyl-3-hydroxy-dodecanoyl-ACP hydro-lyase (EC 4.2.1.59), no gene assigned. MetaNetX MNXR27647.
- 10-methyl-trans-dodec-2-enoyl-ACP + H+ + NADH -> 10-methyl-dodecanoyl-ACP + NAD+ in the cytosol. 10-methyl-trans-dodec-2-enoyl-ACPNAD+ oxidoreductase (A-specific) (EC 1.3.1.9), encoded by ECOD_RS09440. MetaNetX MNXR27710.
- 10-methyl-dodecanoyl-ACP + H+ + Malonyl-[acyl-carrier protein] -> 12-methyl-3-oxo-tetra-decanoyl-ACP + acyl carrier protein + CO2 in the cytosol. 10-methyl-dodecanoyl-ACPmalonyl-[acyl-carrier-protein] C-acyltransferase (decarboxylating) (EC 2.3.1.41), encoded by ECOD_RS08460 and (ECOD_RS01540 or ECOD_RS21540). MetaNetX MNXR47558.
- 12-methyl-3-oxo-tetra-decanoyl-ACP + H+ + NADPH <-> 12-methyl-3-hydroxy-tetra-decanoyl-ACP + NADP+ in the cytosol. 12-methyl-3-oxo-tetra-decanoyl-ACPNADP+ oxidoreductase (EC 1.1.1.100), encoded by ECOD_RS21520 or ECOD_RS01550. MetaNetX MNXR27650.
- 12-methyl-3-hydroxy-tetra-decanoyl-ACP -> 12-methyl-trans-tetra-dec-2-enoyl-ACP + H2O in the cytosol. 12-methyl-3-hydroxy-tetra-decanoyl-ACP hydro-lyase (EC 4.2.1.59), no gene assigned. MetaNetX MNXR27651.
- 12-methyl-trans-tetra-dec-2-enoyl-ACP + H+ + NADH -> 12-methyl-tetra-decanoyl-ACP + NAD+ in the cytosol. 12-methyl-trans-tetra-dec-2-enoyl-ACPNAD+ oxidoreductase (A-specific) (EC 1.3.1.9), encoded by ECOD_RS09440. MetaNetX MNXR27711.
- 12-methyl-tetra-decanoyl-ACP + H+ + Malonyl-[acyl-carrier protein] -> 14-methyl-3-oxo-hexa-decanoyl-ACP + acyl carrier protein + CO2 in the cytosol. 12-methyl-tetra-decanoyl-ACPmalonyl-[acyl-carrier-protein] C-acyltransferase (decarboxylating) (EC 2.3.1.41), encoded by (ECOD_RS21540 or ECOD_RS01540) and ECOD_RS08460. MetaNetX MNXR47559.
- 14-methyl-3-oxo-hexa-decanoyl-ACP + H+ + NADPH <-> 14-methyl-3-hydroxy-hexa-decanoyl-ACP + NADP+ in the cytosol. 14-methyl-3-oxo-hexa-decanoyl-ACPNADP+ oxidoreductase (EC 1.1.1.100), encoded by ECOD_RS01550 or ECOD_RS21520. MetaNetX MNXR27654.
- 14-methyl-3-hydroxy-hexa-decanoyl-ACP -> 14-methyl-trans-hexa-dec-2-enoyl-ACP + H2O in the cytosol. 14-methyl-3-hydroxy-hexa-decanoyl-ACP hydro-lyase (EC 4.2.1.59), no gene assigned. MetaNetX MNXR27655.
- 14-methyl-trans-hexa-dec-2-enoyl-ACP + H+ + NADH -> 14-methyl-hexa-decanoyl-ACP + NAD+ in the cytosol. 14-methyl-trans-hexa-dec-2-enoyl-ACPNAD+ oxidoreductase (A-specific) (EC 1.3.1.9), encoded by ECOD_RS09440. MetaNetX MNXR27712.
- 10-methyl-trans-undec-2-enoyl-ACP + H+ + NADH -> 10-methyl-undecanoyl-ACP + NAD+ in the cytosol. 10-methyl-trans-undec-2-enoyl-ACPNAD+ oxidoreductase (A-specific) (EC 1.3.1.9), encoded by ECOD_RS09440. MetaNetX MNXR27722.
- 10-methyl-undecanoyl-ACP + H+ + Malonyl-[acyl-carrier protein] -> 12-methyl-3-oxo-tridecanoyl-ACP + acyl carrier protein + CO2 in the cytosol. 10-methyl-undecanoyl-ACPmalonyl-[acyl-carrier-protein] C-acyltransferase (decarboxylating) (EC 2.3.1.41), encoded by ECOD_RS08460 and (ECOD_RS21540 or ECOD_RS01540). MetaNetX MNXR47572.
- 12-methyl-3-oxo-tridecanoyl-ACP + H+ + NADPH <-> 12-methyl-3-hydroxy-tridecanoyl-ACP + NADP+ in the cytosol. 12-methyl-3-oxo-tridecanoyl-ACPNADP+ oxidoreductase (EC 1.1.1.100), encoded by ECOD_RS21520 or ECOD_RS01550. MetaNetX MNXR27700.
- 12-methyl-trans-tridec-2-enoyl-ACP + H+ + NADH -> 12-methyl-tridecanoyl-ACP + NAD+ in the cytosol. 12-methyl-trans-tridec-2-enoyl-ACPNAD+ oxidoreductase (A-specific) (EC 1.3.1.9), encoded by ECOD_RS09440. MetaNetX MNXR27723.
- 12-methyl-tridecanoyl-ACP + H+ + Malonyl-[acyl-carrier protein] -> 14-methyl-3-oxo-pentadecanoyl-ACP + acyl carrier protein + CO2 in the cytosol. 12-methyl-tridecanoyl-ACPmalonyl-[acyl-carrier-protein] C-acyltransferase (decarboxylating) (EC 2.3.1.41), encoded by ECOD_RS08460 and (ECOD_RS21540 or ECOD_RS01540). MetaNetX MNXR47573.
- 14-methyl-3-oxo-pentadecanoyl-ACP + H+ + NADPH <-> 14-methyl-3-hydroxy-pentadecanoyl-ACP + NADP+ in the cytosol. 14-methyl-3-oxo-pentadecanoyl-ACPNADP+ oxidoreductase (EC 1.1.1.100), encoded by ECOD_RS21520 or ECOD_RS01550. MetaNetX MNXR27704.
- 14-methyl-trans-pentadec-2-enoyl-ACP + H+ + NADH -> 14-methyl-pentadecanoyl-ACP + NAD+ in the cytosol. 14-methyl-trans-pentadec-2-enoyl-ACPNAD+ oxidoreductase (A-specific) (EC 1.3.1.9), encoded by ECOD_RS09440. MetaNetX MNXR27724.
- 4-methyl-trans-pent-2-enoyl-ACP + H+ + NADH -> 4-methyl-pentanoyl-ACP + NAD+ in the cytosol. 4-methyl-trans-pent-2-enoyl-ACPNAD+ oxidoreductase (A-specific) (EC 1.3.1.9), encoded by ECOD_RS09440. MetaNetX MNXR27719.
- 4-methyl-pentanoyl-ACP + H+ + Malonyl-[acyl-carrier protein] -> 6-methyl-3-oxo-heptanoyl-ACP + acyl carrier protein + CO2 in the cytosol. 4-methyl-pentanoyl-ACPmalonyl-[acyl-carrier-protein] C-acyltransferase (decarboxylating) (EC 2.3.1.41), encoded by (ECOD_RS21540 or ECOD_RS01540) and ECOD_RS08460. MetaNetX MNXR47569.
- 6-methyl-3-oxo-heptanoyl-ACP + H+ + NADPH <-> 6-methyl-3-hydroxy-heptanoyl-ACP + NADP+ in the cytosol. 6-methyl-3-oxo-heptanoyl-ACPNADP+ oxidoreductase (EC 1.1.1.100), encoded by ECOD_RS01550 or ECOD_RS21520. MetaNetX MNXR27688.
- 6-methyl-trans-hept-2-enoyl-ACP + H+ + NADH -> 6-methyl-heptanoyl-ACP + NAD+ in the cytosol. 6-methyl-trans-hept-2-enoyl-ACPNAD+ oxidoreductase (A-specific) (EC 1.3.1.9), encoded by ECOD_RS09440. MetaNetX MNXR27720.
- 6-methyl-heptanoyl-ACP + H+ + Malonyl-[acyl-carrier protein] -> 8-methyl-3-oxo-nonanoyl-ACP + acyl carrier protein + CO2 in the cytosol. 6-methyl-heptanoyl-ACPmalonyl-[acyl-carrier-protein] C-acyltransferase (decarboxylating) (EC 2.3.1.41), encoded by (ECOD_RS01540 or ECOD_RS21540) and ECOD_RS08460. MetaNetX MNXR47570.
- 8-methyl-3-oxo-nonanoyl-ACP + H+ + NADPH <-> 8-methyl-3-hydroxy-nonanoyl-ACP + NADP+ in the cytosol. 8-methyl-3-oxo-nonanoyl-ACPNADP+ oxidoreductase (EC 1.1.1.100), encoded by ECOD_RS01550 or ECOD_RS21520. MetaNetX MNXR27692.
- 8-methyl-trans-non-2-enoyl-ACP + H+ + NADH -> 8-methyl-nonanoyl-ACP + NAD+ in the cytosol. 8-methyl-trans-non-2-enoyl-ACPNAD+ oxidoreductase (A-specific) (EC 1.3.1.9), encoded by ECOD_RS09440. MetaNetX MNXR27721.
- 8-methyl-nonanoyl-ACP + H+ + Malonyl-[acyl-carrier protein] -> 10-methyl-3-oxo-undecanoyl-ACP + acyl carrier protein + CO2 in the cytosol. 8-methyl-nonanoyl-ACPmalonyl-[acyl-carrier-protein] C-acyltransferase (decarboxylating) (EC 2.3.1.41), encoded by ECOD_RS08460 and (ECOD_RS21540 or ECOD_RS01540). MetaNetX MNXR47571.
- 10-methyl-3-oxo-undecanoyl-ACP + H+ + NADPH <-> 10-methyl-3-hydroxy-undecanoyl-ACP + NADP+ in the cytosol. 10-methyl-3-oxo-undecanoyl-ACPNADP+ oxidoreductase (EC 1.1.1.100), encoded by ECOD_RS21520 or ECOD_RS01550. MetaNetX MNXR27696.
- 2-Methylprop-2-enoyl-CoA + H2O -> (S)-3-Hydroxyisobutyryl-CoA in the cytosol. 3-hydroxyacyl-CoA dehydratase (3-hydroxyisobutyryl-CoA) (EC 4.2.1.17), encoded by ECOD_RS0125325 or ECOD_RS13590. MetaNetX MNXR32870.
- 2-methylcrotonoyl-CoA(4-) + H2O <-> (2S,3S)-3-hydroxy-2-methylbutanoyl-CoA(4-) in the cytosol. 2-Methylprop-2-enoyl-CoA (2-Methylbut-2-enoyl-CoA) (EC 4.2.1.17), encoded by ECOD_RS0125325 or ECOD_RS13590. MetaNetX MNXR1873.
- (2S,3S)-3-hydroxy-2-methylbutanoyl-CoA(4-) + NAD+ <-> 2-methylacetoacetyl-CoA(4-) + H+ + NADH in the cytosol. 3-hydroxyacyl-CoA dehydrogenase (2-Methylacetoacetyl-CoA) (EC 1.1.1.35), encoded by (ECOD_RS0125325 or ECOD_RS13590) and unknown gene. MetaNetX MNXR2909.
- ATP + CoA + tetradecanoate (n-C14:0) -> AMP + Diphosphate + Tetradecanoyl-CoA (n-C14:0CoA) in the cytosol. Fatty-Acid- Coenzyme A Ligase (Tetradecanoate) (EC 6.2.1.3), encoded by ECOD_RS02515.
- ATP + CoA + Hexadecanoate (n-C16:0) -> AMP + Palmitoyl-CoA (n-C16:0CoA) + Diphosphate in the cytosol. C160 Fatty Acid Activation (EC 6.2.1.3), encoded by ECOD_RS02515.
- ATP + CoA + Hexadecenoate (n-C16:1) <-> AMP + Hexadecenoyl-CoA (n-C16:1CoA) + Diphosphate in the cytosol. Fatty-Acid- Coenzyme A Ligase (Hexadecenoate), encoded by ECOD_RS02515. MetaNetX MNXR99156.
- ATP + CoA + octadecanoate (n-C18:0) -> AMP + Diphosphate + Stearoyl-CoA (n-C18:0CoA) in the cytosol. C180 Fatty Acid Activation (EC 6.2.1.3), encoded by ECOD_RS02515.
- ATP + CoA + octadecenoate (n-C18:1) -> AMP + Octadecenoyl-CoA (n-C18:1CoA) + Diphosphate in the cytosol. C181 Fatty Acid Activation (EC 6.2.1.3), encoded by ECOD_RS02515.
- ATP + CoA + Fatty acid (Anteiso-C15:0) <-> fa4coa,Anteiso-C15:0 CoA Anteisopentadecanoyl-CoA + AMP + Diphosphate in the cytosol. fatty-acid--CoA ligase (ANTEISO15) (EC 6.2.1.3), encoded by ECOD_RS02515. MetaNetX MNXR27602.
- ATP + CoA + Fatty acid (Anteiso-C17:0) <-> fa12coa,Anteiso-C17:0 CoA Anteisoheptadecanoyl-CoA + AMP + Diphosphate in the cytosol. fatty-acid--CoA ligase (ANTEISO17) (EC 6.2.1.3), encoded by ECOD_RS02515. MetaNetX MNXR27605.
- ATP + CoA + Fatty acid (Iso-C14:0) <-> AMP + fa1coa,Iso-C14:0 CoA Isotetradecanoyl-CoA + Diphosphate in the cytosol. fatty-acid--CoA ligase (ISO14) (EC 6.2.1.3), encoded by ECOD_RS02515. MetaNetX MNXR27601.
- ATP + CoA + Fatty acid (Iso-C15:0) <-> AMP + fa3coa,Iso-C15:0 CoA Isopentadecanoyl-CoA + Diphosphate in the cytosol. fatty-acid--CoA ligase (ISO15) (EC 6.2.1.3), encoded by ECOD_RS02515. MetaNetX MNXR27603.
- ATP + CoA + Fatty acid (iso-C16:0) <-> AMP + fa6coa,Iso-C16:0 CoA Isohexadecanoyl-CoA + Diphosphate in the cytosol. fatty-acid--CoA ligase (ISO16) (EC 6.2.1.3), encoded by ECOD_RS02515. MetaNetX MNXR27604.
- ATP + CoA + Fatty acid (Iso-C17:0) <-> AMP + fa11coa, Iso-C17:0 CoA Isoheptadecanoyl-CoA + Diphosphate in the cytosol. fatty-acid--CoA ligase (ISO17) (EC 6.2.1.3), encoded by ECOD_RS02515. MetaNetX MNXR27606.
- Acetoacetyl-CoA + H+ + NADH <-> (S)-3-hydroxybutanoyl-CoA(4-) + NAD+ in the cytosol. 3-hydroxyacyl-CoA dehydrogenase (acetoacetyl-CoA) (EC 1.1.1.35), encoded by unknown gene and (ECOD_RS0125325 or ECOD_RS13590). MetaNetX MNXR2899.
- (S)-3-hydroxybutanoyl-CoA(4-) <-> crotonoyl-CoA(4-) + H2O in the cytosol. 3-hydroxyacyl-CoA dehydratase (3-hydroxybutanoyl-CoA) (EC 4.2.1.17), encoded by ECOD_RS0125325 or ECOD_RS13590. MetaNetX MNXR1863.
- 3-Oxohexanoyl-CoA + H+ + NADH <-> (S)-3-Hydroxyhexanoyl-CoA + NAD+ in the cytosol. 3-hydroxyacyl-CoA dehydrogenase (3-oxohexanoyl-CoA) (EC 1.1.1.35), encoded by (ECOD_RS0125325 or ECOD_RS13590) and unknown gene. MetaNetX MNXR2901.
- 3-Oxooctanoyl-CoA + H+ + NADH <-> (S)-3-Hydroxyoctanoyl-CoA + NAD+ in the cytosol. 3-hydroxyacyl-CoA dehydrogenase (3-oxooctanoyl-CoA) (EC 1.1.1.35), encoded by (ECOD_RS0125325 or ECOD_RS13590) and unknown gene. MetaNetX MNXR2902.
- (S)-3-Hydroxyoctanoyl-CoA <-> H2O + trans-Oct-2-enoyl-CoA in the cytosol. 3-hydroxyacyl-CoA dehydratase (3-hydroxyoctanoyl-CoA) (EC 4.2.1.17), encoded by ECOD_RS13590 or ECOD_RS0125325. MetaNetX MNXR1867.
- 3-Oxodecanoyl-CoA + H+ + NADH <-> (S)-3-Hydroxydecanoyl-CoA + NAD+ in the cytosol. 3-hydroxyacyl-CoA dehydrogenase (3-oxodecanoyl-CoA) (EC 1.1.1.35), encoded by unknown gene and (ECOD_RS0125325 or ECOD_RS13590). MetaNetX MNXR2903.
- (S)-3-Hydroxydecanoyl-CoA <-> trans-Dec-2-enoyl-CoA + H2O in the cytosol. 3-hydroxyacyl-CoA dehydratase (3-hydroxydecanoyl-CoA) (EC 4.2.1.17), encoded by ECOD_RS13590 or ECOD_RS0125325. MetaNetX MNXR1868.
- 3-Oxododecanoyl-CoA + H+ + NADH <-> (S)-3-Hydroxydodecanoyl-CoA + NAD+ in the cytosol. 3-hydroxyacyl-CoA dehydrogenase (3-oxododecanoyl-CoA) (EC 1.1.1.35), encoded by (ECOD_RS0125325 or ECOD_RS13590) and unknown gene. MetaNetX MNXR2904.
- (S)-3-Hydroxydodecanoyl-CoA <-> trans-Dodec-2-enoyl-CoA + H2O in the cytosol. 3-hydroxyacyl-CoA dehydratase (3-hydroxydodecanoyl-CoA) (EC 4.2.1.17), encoded by ECOD_RS0125325 or ECOD_RS13590. MetaNetX MNXR1869.
- 3-Oxotetradecanoyl-CoA + H+ + NADH <-> (S)-3-Hydroxytetradecanoyl-CoA + NAD+ in the cytosol. 3-hydroxyacyl-CoA dehydrogenase (3-oxotetradecanoyl-CoA) (EC 1.1.1.35), encoded by unknown gene and (ECOD_RS0125325 or ECOD_RS13590). MetaNetX MNXR2905.
- (S)-3-Hydroxytetradecanoyl-CoA <-> H2O + trans-Tetradec-2-enoyl-CoA in the cytosol. 3-hydroxyacyl-CoA dehydratase (3-hydroxytetradecanoyl-CoA) (EC 4.2.1.17), encoded by ECOD_RS13590 or ECOD_RS0125325. MetaNetX MNXR1870.
- 3-oxopalmitoyl-CoA(4-) + H+ + NADH <-> (S)-3-Hydroxyhexadecanoyl-CoA + NAD+ in the cytosol. 3-hydroxyacyl-CoA dehydrogenase (3-oxohexadecanoyl-CoA) (EC 1.1.1.35), encoded by (ECOD_RS13590 or ECOD_RS0125325) and unknown gene. MetaNetX MNXR2906.
- (S)-3-Hydroxyhexadecanoyl-CoA <-> H2O + trans-Hexadec-2-enoyl-CoA in the cytosol. 3-hydroxyacyl-CoA dehydratase (3-hydroxyhexadecanoyl-CoA) (EC 4.2.1.17), encoded by ECOD_RS13590 or ECOD_RS0125325. MetaNetX MNXR1871.
- (3S)-3-Hydroxyadipyl-CoA + NAD+ -> H+ + NADH + 3-Oxoadipyl-CoA in the cytosol. 3-hydroxyadipyl-CoA dehydrogenase (NADH) (EC 1.1.1.35), encoded by (ECOD_RS0125325 or ECOD_RS13590) and unknown gene. MetaNetX MNXR60328.
- Acetyl-ACP + H+ + Malonyl-[acyl-carrier protein] -> acyl carrier protein + Acetoacetyl-ACP + CO2 in the cytosol. beta-ketoacyl-ACP synthase (EC 2.3.1.41), encoded by (ECOD_RS08460 and (ECOD_RS21540 or ECOD_RS01540)) or ECOD_RS20300. MetaNetX MNXR83172.
- Acetoacetyl-ACP + H+ + NADPH <-> (3R)-3-Hydroxyacyl-[acyl-carrier protein] + NADP+ in the cytosol. 3-oxoacyl-[acyl-carrier-protein] reductase (n-C4:0) (EC 1.1.1.100), encoded by ECOD_RS01550 or ECOD_RS21520. MetaNetX MNXR74285.
- (3R)-3-Hydroxyacyl-[acyl-carrier protein] -> But-2-enoyl-[acyl-carrier protein] + H2O in the cytosol. 3-hydroxyacyl-[acyl-carrier-protein] dehydratase (n-C4:0) (EC 4.2.1.59), no gene assigned. MetaNetX MNXR71008.
- But-2-enoyl-[acyl-carrier protein] + H+ + NADH -> Butyryl-ACP (n-C4:0ACP) + NAD+ in the cytosol. enoyl-[acyl-carrier-protein] reductase (NADH) (n-C4:0) (EC 1.3.1.9), encoded by ECOD_RS09440.
- Butyryl-ACP (n-C4:0ACP) + H+ + Malonyl-[acyl-carrier protein] -> 3-Oxohexanoyl-[acyl-carrier protein] + acyl carrier protein + CO2 in the cytosol. 3-oxoacyl-[acyl-carrier-protein] synthase (n-C6:0) (EC 2.3.1.41), encoded by (ECOD_RS08460 and (ECOD_RS01540 or ECOD_RS21540)) or ECOD_RS20300. MetaNetX MNXR81385.
- 3-Oxohexanoyl-[acyl-carrier protein] + H+ + NADPH <-> (R)-3-Hydroxyhexanoyl-[acyl-carrier protein] + NADP+ in the cytosol. 3-oxoacyl-[acyl-carrier-protein] reductase (n-C6:0) (EC 1.1.1.100), encoded by ECOD_RS21520 or ECOD_RS01550. MetaNetX MNXR68190.
- (R)-3-Hydroxyhexanoyl-[acyl-carrier protein] -> H2O + trans-Hex-2-enoyl-[acyl-carrier protein] in the cytosol. 3-hydroxyacyl-[acyl-carrier-protein] dehydratase (n-C6:0) (EC 4.2.1.59), no gene assigned. MetaNetX MNXR68177.
- H+ + NADH + trans-Hex-2-enoyl-[acyl-carrier protein] -> Hexanoyl-ACP (n-C6:0ACP) + NAD+ in the cytosol. enoyl-[acyl-carrier-protein] reductase (NADH) (n-C6:0) (EC 1.3.1.9), encoded by ECOD_RS09440. MetaNetX MNXR68780.
- H+ + Hexanoyl-ACP (n-C6:0ACP) + Malonyl-[acyl-carrier protein] -> 3-Oxooctanoyl-[acyl-carrier protein] + acyl carrier protein + CO2 in the cytosol. 3-oxoacyl-[acyl-carrier-protein] synthase (n-C8:0) (EC 2.3.1.41), encoded by (ECOD_RS08460 and (ECOD_RS21540 or ECOD_RS01540)) or ECOD_RS20300. MetaNetX MNXR81386.
- 3-Oxooctanoyl-[acyl-carrier protein] + H+ + NADPH <-> (R)-3-Hydroxyoctanoyl-[acyl-carrier protein] + NADP+ in the cytosol. 3-oxoacyl-[acyl-carrier-protein] reductase (n-C8:0) (EC 1.1.1.100), encoded by ECOD_RS21520 or ECOD_RS01550. MetaNetX MNXR68191.
- (R)-3-Hydroxyoctanoyl-[acyl-carrier protein] -> H2O + trans-Oct-2-enoyl-[acyl-carrier protein] in the cytosol. 3-hydroxyacyl-[acyl-carrier-protein] dehydratase (n-C8:0) (EC 4.2.1.59), no gene assigned. MetaNetX MNXR68178.
- H+ + NADH + trans-Oct-2-enoyl-[acyl-carrier protein] -> NAD+ + Octanoyl-ACP (n-C8:0ACP) in the cytosol. enoyl-[acyl-carrier-protein] reductase (NADH) (n-C8:0) (EC 1.3.1.9), encoded by ECOD_RS09440. MetaNetX MNXR68782.
- H+ + Malonyl-[acyl-carrier protein] + Octanoyl-ACP (n-C8:0ACP) -> 3-Oxodecanoyl-[acyl-carrier protein] + acyl carrier protein + CO2 in the cytosol. 3-oxoacyl-[acyl-carrier-protein] synthase (n-C10:0) (EC 2.3.1.41), encoded by (ECOD_RS08460 and (ECOD_RS21540 or ECOD_RS01540)) or ECOD_RS20300. MetaNetX MNXR81380.
- 3-Oxodecanoyl-[acyl-carrier protein] + H+ + NADPH <-> (R)-3-Hydroxydecanoyl-[acyl-carrier protein] + NADP+ in the cytosol. 3-oxoacyl-[acyl-carrier-protein] reductase (n-C10:0) (EC 1.1.1.100), encoded by ECOD_RS21520 or ECOD_RS01550. MetaNetX MNXR68183.
- (R)-3-Hydroxydecanoyl-[acyl-carrier protein] -> H2O + trans-Dec-2-enoyl-[acyl-carrier protein] in the cytosol. 3-hydroxyacyl-[acyl-carrier-protein] dehydratase (n-C10:0) (EC 4.2.1.59), no gene assigned. MetaNetX MNXR68167.
- H+ + NADH + trans-Dec-2-enoyl-[acyl-carrier protein] -> Decanoyl-ACP (n-C10:0ACP) + NAD+ in the cytosol. enoyl-[acyl-carrier-protein] reductase (NADH) (n-C10:0) (EC 1.3.1.9), encoded by ECOD_RS09440. MetaNetX MNXR68768.
- Decanoyl-ACP (n-C10:0ACP) + H+ + Malonyl-[acyl-carrier protein] -> 3-Oxododecanoyl-[acyl-carrier protein] + acyl carrier protein + CO2 in the cytosol. 3-oxoacyl-[acyl-carrier-protein] synthase (n-C12:0) (EC 2.3.1.41), encoded by (ECOD_RS08460 and (ECOD_RS21540 or ECOD_RS01540)) or ECOD_RS20300. MetaNetX MNXR81381.
- 3-Oxododecanoyl-[acyl-carrier protein] + H+ + NADPH <-> (R)-3-Hydroxydodecanoyl-[acyl-carrier protein] + NADP+ in the cytosol. 3-oxoacyl-[acyl-carrier-protein] reductase (n-C12:0) (EC 1.1.1.100), encoded by ECOD_RS21520 or ECOD_RS01550. MetaNetX MNXR68184.
- (R)-3-Hydroxydodecanoyl-[acyl-carrier protein] -> H2O + trans-Dodec-2-enoyl-[acyl-carrier protein] in the cytosol. 3-hydroxyacyl-[acyl-carrier-protein] dehydratase (n-C12:0) (EC 4.2.1.59), no gene assigned. MetaNetX MNXR68168.
- H+ + NADH + trans-Dodec-2-enoyl-[acyl-carrier protein] -> Dodecanoyl-ACP (n-C12:0ACP) + NAD+ in the cytosol. enoyl-[acyl-carrier-protein] reductase (NADH) (n-C12:0) (EC 1.3.1.9), encoded by ECOD_RS09440. MetaNetX MNXR68770.
- Dodecanoyl-ACP (n-C12:0ACP) + H+ + Malonyl-[acyl-carrier protein] -> 3-Oxotetradecanoyl-[acyl-carrier protein] + acyl carrier protein + CO2 in the cytosol. 3-oxoacyl-[acyl-carrier-protein] synthase (n-C14:0) (EC 2.3.1.41), encoded by ((ECOD_RS01540 or ECOD_RS21540) and ECOD_RS08460) or ECOD_RS20300. MetaNetX MNXR81382.
- 3-Oxotetradecanoyl-[acyl-carrier protein] + H+ + NADPH <-> (R)-3-Hydroxytetradecanoyl-[acyl-carrier protein] + NADP+ in the cytosol. 3-oxoacyl-[acyl-carrier-protein] reductase (n-C14:0) (EC 1.1.1.100), encoded by ECOD_RS21520 or ECOD_RS01550. MetaNetX MNXR68185.
- (R)-3-Hydroxytetradecanoyl-[acyl-carrier protein] -> H2O + trans-Tetradec-2-enoyl-[acyl-carrier protein] in the cytosol. 3-hydroxyacyl-[acyl-carrier-protein] dehydratase (n-C14:0) (EC 4.2.1.59), no gene assigned. MetaNetX MNXR68170.
- H+ + NADH + trans-Tetradec-2-enoyl-[acyl-carrier protein] -> Myristoyl-ACP (n-C14:0ACP) + NAD+ in the cytosol. enoyl-[acyl-carrier-protein] reductase (NADH) (n-C14:0) (EC 1.3.1.9), encoded by ECOD_RS09440. MetaNetX MNXR68773.
- H+ + Malonyl-[acyl-carrier protein] + Myristoyl-ACP (n-C14:0ACP) -> 3-Oxohexadecanoyl-[acyl-carrier protein] + acyl carrier protein + CO2 in the cytosol. 3-oxoacyl-[acyl-carrier-protein] synthase (n-C16:0) (EC 2.3.1.41), encoded by ((ECOD_RS01540 or ECOD_RS21540) and ECOD_RS08460) or ECOD_RS20300. MetaNetX MNXR81383.
- 3-Oxohexadecanoyl-[acyl-carrier protein] + H+ + NADPH <-> R-3-hydroxypalmitoyl-[acyl-carrier protein] + NADP+ in the cytosol. 3-oxoacyl-[acyl-carrier-protein] reductase (n-C16:0) (EC 1.1.1.100), encoded by ECOD_RS01550 or ECOD_RS21520. MetaNetX MNXR68186.
- R-3-hydroxypalmitoyl-[acyl-carrier protein] -> H2O + trans-Hexadec-2-enoyl-[acyl-carrier protein] in the cytosol. 3-hydroxyacyl-[acyl-carrier-protein] dehydratase (n-C16:0) (EC 4.2.1.59), no gene assigned. MetaNetX MNXR68172.
- H+ + NADH + trans-Hexadec-2-enoyl-[acyl-carrier protein] -> NAD+ + Palmitoyl-ACP (n-C16:0ACP) in the cytosol. enoyl-[acyl-carrier-protein] reductase (NADH) (n-C16:0) (EC 1.3.1.9), encoded by ECOD_RS09440. MetaNetX MNXR74372.
- H+ + Malonyl-[acyl-carrier protein] + Palmitoyl-ACP (n-C16:0ACP) -> 3-Oxooctadecanoyl-[acyl-carrier protein] + acyl carrier protein + CO2 in the cytosol. 3-oxoacyl-[acyl-carrier-protein] synthase (n-C18:0) (EC 2.3.1.41), encoded by ECOD_RS08460 and (ECOD_RS21540 or ECOD_RS01540). MetaNetX MNXR79893.
- 3-Oxooctadecanoyl-[acyl-carrier protein] + H+ + NADPH <-> (R)-3-Hydroxyoctadecanoyl-[acyl-carrier protein] + NADP+ in the cytosol. 3-oxoacyl-[acyl-carrier-protein] reductase (n-C18:0) (EC 1.1.1.100), encoded by ECOD_RS21520 or ECOD_RS01550. MetaNetX MNXR27735.
- (R)-3-Hydroxyoctadecanoyl-[acyl-carrier protein] -> H2O + trans-octadec-2-enoyl-[acyl-carrier protein] in the cytosol. 3-hydroxyacyl-[acyl-carrier-protein] dehydratase (n-C18:0) (EC 4.2.1.59), no gene assigned. MetaNetX MNXR27736.
- H+ + NADH + trans-octadec-2-enoyl-[acyl-carrier protein] -> NAD+ + Octadecanoyl-ACP (n-C18:0ACP) in the cytosol. enoyl-[acyl-carrier-protein] reductase (NADH) (n-C18:0) (EC 1.3.1.9), encoded by ECOD_RS09440. MetaNetX MNXR27738.

Subsystem: Fatty acid synthesis